Phosphatidylethanolamine Biosynthesis PE(24:0/20:3(5Z,8Z,11Z)) (SMP0015853, PW016725)

Organism: Homo sapiens
Category: Metabolic

Summary:
Phosphatidylethanolamines (PE) are a class of phospholipids that incorporate a phosphoric acid headgroup into a diacylglycerol backbone. They are the second most abundant phospholipid in eukaryotic cell membranes, and contrary to phosphatidylcholine, it is concentrated with phosphatidylserine in the cell membrane's inner leaflet. In Homo sapiens, there exist two phosphatidylethanolamine biosynthesis pathways. In the visualization, all enzymes that are dark green in colour are membrane-localized. The first pathway synthesizes phosphatidylethanolamine from ethanolamine via the Kennedy pathway. First, the cytosol-localized enzyme choline/ethanolamine kinase catalyzes the conversion of choline into phosphocholine. Second, choline-phosphate cytidylyltransferase, localized to the endoplasmic reticulum membrane, catalyzes the conversion of phosphocholine to CDP-choline. Last, choline/ethanolaminephosphotransferase catalyzes phosphatidylcholine biosynthesis from CDP-choline. It requires either magnesium or manganese ions as cofactors. Phosphatidylethanolamine is also synthesized from phosphatidylserine at the mitochondrial inner membrane by phosphatidylserine decarboxylase. Phosphatidylserine, itself, is synthesized using a base-exchange reaction with phosphatidylcholine. This reaction is catalyzed by phosphatidylserine synthase which is located in the endoplasmic reticulum membrane.

Proteins:
Phosphatidylserine synthase 1 (PTDSS1, P48651); Phosphatidylserine decarboxylase proenzyme (PISD, Q9UG56); Ethanolamine-phosphate cytidylyltransferase (PCYT2, Q99447); Choline/ethanolaminephosphotransferase 1 (CEPT1, Q9Y6K0); Choline kinase alpha (CHKA, P35790)

Metabolites:
Adenosine diphosphate; Adenosine triphosphate; CDP-Ethanolamine; Carbon dioxide; Choline; Cytidine monophosphate; Cytidine triphosphate; DG(24:0/20:3(5Z,8Z,11Z)/0:0); Ethanolamine; Hydrogen Ion; L-Serine; O-Phosphoethanolamine; PC(24:0/20:3(5Z,8Z,11Z)); PE(24:0/20:3(5Z,8Z,11Z)); PS(24:0/20:3(5Z,8Z,11Z)); Pyrophosphate

Reactions:
1. Ethanolamine + Adenosine triphosphate => Adenosine diphosphate + Hydrogen Ion + O-Phosphoethanolamine; enzyme: Choline kinase alpha (CHKA); EC 2.7.1.82
2. Cytidine triphosphate + O-Phosphoethanolamine => CDP-Ethanolamine + Pyrophosphate; enzyme: Ethanolamine-phosphate cytidylyltransferase (PCYT2); EC 2.7.7.14
3. CDP-Ethanolamine + DG(24:0/20:3(5Z,8Z,11Z)/0:0) => Cytidine monophosphate + PE(24:0/20:3(5Z,8Z,11Z)); enzyme: Choline/ethanolaminephosphotransferase 1 (CEPT1)
4. PC(24:0/20:3(5Z,8Z,11Z)) + L-Serine => Choline + PS(24:0/20:3(5Z,8Z,11Z)); enzyme: Phosphatidylserine synthase 1 (PTDSS1); EC 2.7.8.-
5. PS(24:0/20:3(5Z,8Z,11Z)) => PE(24:0/20:3(5Z,8Z,11Z)) + Carbon dioxide; enzyme: Phosphatidylserine decarboxylase proenzyme (PISD)

Linked pathways:
Phosphatidylcholine Biosynthesis via PC(24:0/20:3(5Z,8Z,11Z))

References:
PMID 22791820, PMID 10893425, PMID 19915674, PMID 1618328, PMID 16554811, PMID 15489334, PMID 9083101, PMID 14702039